Sulfur metabolism in Peptoniphilus obesi ph1
Subsystem of 1118062.3 (emmamglass/ProbioticsAndWomensHealth), a genome-scale metabolic model of Peptoniphilus obesi ph1. It holds 4 reactions and 4 genes.
The model file names no subsystems; reactions are grouped by the subsystem or pathway that their identifiers have in BiGG, VMH, KEGG or MetaCyc, so a group may be only a fragment of its pathway.
The model names genes by KEGG entries, such as atp:ATR_1761. These are probably homologs, not this organism's own genes.

- H2O + 3-phosphoadenylylsulfate -> Phosphate + APS in the cytosol. 3'-Phospho-5'-Adenylyl Sulfate 3'-Phosphohydrolase (EC 3.1.3.7), encoded by atp:ATR_1761 or ped:ING2D1G_0794.
- APS + FADH2 -> FAD + AMP + H+ + Sulfite in the cytosol. Amp,Sulfite:Acceptor Oxidoreductase (Adenosine-5'-Phosphosulfate-Forming) (EC 1.8.99.2), encoded by ceu:A7L45_10250.
- Alkanesulfonate + O2 + FMNH2 <-> H2O + FMN + Sulfite + RCHO in the cytosol. alkanesulfonate, reduced-FMN:oxygen oxidoreductase (EC 1.14.14.5), encoded by lao:AOX59_16365.
- H2O + Homocysteine -> NH3 + H+ + 2-Oxobutyrate + H2S in the cytosol. L-Homocysteine Hydrogen-Sulfide-Lyase (Deaminating; 2-Oxobutanoate-Forming) (EC 4.4.1.2), no gene assigned.

Genes: atp:ATR_1761, ped:ING2D1G_0794, ceu:A7L45_10250, lao:AOX59_16365